dipicolinate biosynthesis in an organism or community that the file does not name
Subsystem of GCA_013009555.1 (dienerlab/2026_strain_course), a genome-scale metabolic model of an organism or community that the file does not name. It holds 3 reactions and 4 genes.

- ATP + L-Aspartate ⇌ ADP + 4-Phospho-L-aspartate in the cytosol. ATP:L-aspartate 4-phosphotransferase (EC 2.7.2.4), encoded by CP046176_1_2877 or CP046176_1_788. KEGG R00480; MetaNetX MNXR96085.
- Phosphate + NADP + L-Aspartate4-semialdehyde ⇌ H+ + NADPH + 4-Phospho-L-aspartate in the cytosol. L-Aspartate-4-semialdehyde:NADP+ oxidoreductase (phosphorylating) (EC 1.2.1.11), encoded by CP046176_1_3454. KEGG R02291; MetaNetX MNXR96039.
- Pyruvate + L-Aspartate4-semialdehyde → H+ + H2O + (2S,4S)-4-Hydroxy-2,3,4,5-tetrahydrodipicolinate in the cytosol. L-Aspartate-4-semialdehyde hydro-lyase (adding pyruvate and cyclizing) (EC 4.3.3.7), encoded by CP046176_1_2315.